One subsystem of metacyc_16_0_correct_with_REVERSE (sthiele/pyasp), a genome-scale metabolic model of an organism or community that the file does not name: 8 reactions.
The model file names no subsystems; reactions are grouped by the subsystem or pathway that their identifiers have in BiGG, VMH, KEGG or MetaCyc, so a group may be only a fragment of its pathway.

1. rxn11618
   7-O-acetylsalutaridinol: C21H26NO5 => H+: H + thebaine: C19H22NO3 + acetate: C2H3O2  (CCO-CYTOSOL)

2. rxn03475
   thebaine: C19H22NO3 + 2-oxoglutarate: C5H4O5 + oxygen: O2 => neopinone: C18H20NO3 + formaldehyde: CH2O + succinate: C4H4O4 + CO2: CO2  (CCO-CYTOSOL)

3. rxn03474
   neopinone: C18H20NO3 => codeinone: C18H20NO3  (CCO-CYTOSOL)

4. rxn03476
   thebaine: C19H22NO3 + 2-oxoglutarate: C5H4O5 + oxygen: O2 => oripavine: C18H20NO3 + formaldehyde: CH2O + succinate: C4H4O4 + CO2: CO2  (CCO-CYTOSOL)

5. rxn02627
   oripavine: C18H20NO3 + 2-oxoglutarate: C5H4O5 + oxygen: O2 => morphinone: C17H18NO3 + formaldehyde: CH2O + succinate: C4H4O4 + CO2: CO2  (CCO-CYTOSOL)

6. morphine:NAD+ 6-oxidoreductase
   NAD(P)+: + morphine: C17H20NO3 <=> NAD(P)H: + morphinone: C17H18NO3 + H+: H  (CCO-CYTOSOL)

7. CODM
   codeine: C18H22NO3 + 2-oxoglutarate: C5H4O5 + oxygen: O2 => morphine: C17H20NO3 + formaldehyde: CH2O + succinate: C4H4O4 + CO2: CO2  (CCO-CYTOSOL)

8. RXN-8142
   (S)-reticuline: C19H24NO4 => 2 H+: H + 1,2-dehydroreticulinium: C19H22NO4  (CCO-CYTOSOL)

Subsystem: morphine biosynthesis